One subsystem of KBase model GCF_000009085.1, a genome-scale metabolic model of Campylobacter jejuni subsp. jejuni NCTC 11168 = ATCC 700819: 8 reactions and 11 genes.
The model file names no subsystems; reactions are grouped by the subsystem or pathway that their identifiers have in BiGG, VMH, KEGG or MetaCyc, so a group may be only a fragment of its pathway.

- H2O [cytosol] + ATP [cytosol] + Cd2+ [cytosol] -> ADP [cytosol] + Phosphate [cytosol] + H+ [cytosol] + Cd2+ [extracellular space]. Cadmium-translocating P-type ATPase (EC 3.6.3.3, 3.6.3.46, 3.A.3.-.-), encoded by Cj1161c and Cj1155c.
- H2O [cytosol] + ATP [cytosol] + Fe2+ [extracellular space] -> ADP [cytosol] + Phosphate [cytosol] + H+ [cytosol] + Fe2+ [cytosol]. iron (II) transport via ABC system, encoded by feoB.
- H2O [cytosol] + ATP [cytosol] + Phosphate [extracellular space] <-> ADP [cytosol] + 2 Phosphate [cytosol] + H+ [cytosol]. phosphate-transporting ATPase (EC 3.6.3.27, 3.A.1.7.-, 7.3.2.1), encoded by pstS and pstC and pstB and pstA.
- H2O [cytosol] + ATP [cytosol] + Zn2+ [extracellular space] -> ADP [cytosol] + Phosphate [cytosol] + Zn2+ [cytosol] + H+ [cytosol]. zinc transport via ABC system (EC 3.A.1.15.-, 7.2.2.s), encoded by Cj0142c and Cj0143c and Cj0141c.
- H2O [cytosol] + ATP [cytosol] + K+ [extracellular space] -> ADP [cytosol] + Phosphate [cytosol] + H+ [cytosol] + K+ [cytosol]. K(+)-importing ATPase (EC 3.6.3.10, 3.6.3.12, 7.2.2.d), encoded by kdpB.
- H2O [cytosol] + ATP [cytosol] + fe3 [extracellular space] -> ADP [cytosol] + Phosphate [cytosol] + H+ [cytosol] + fe3 [cytosol]. ATP phosphohydrolase (ferric-ion-transporting) (EC 3.6.3.30, 7.2.2.e), no gene assigned.
- H2O [cytosol] + ATP [cytosol] + Hg2+ [cytosol] -> ADP [cytosol] + Phosphate [cytosol] + H+ [cytosol] + Hg2+ [extracellular space]. Mercury (Hg+2) ABC transporter, encoded by Cj1161c and Cj1155c.
- Sulfate + H+ -> 2 O2 + H2S in the cytosol. Hydrogen sulfide oxidation, no gene assigned.

Subsystem: Inorganic Ion Transport and Metabolism